# Vitamin B6 metabolism - Streptococcus pyogenes M1 GAS (serotype M1)
KEGG pathway spy00750
Organism: Streptococcus pyogenes M1 GAS (serotype M1) (Prokaryotes > Bacteria > Bacilli > Streptococcus)
The steps and any description are KEGG's general ones. This genome's genes are matched to them by orthology.
Class: Metabolism > Metabolism of cofactors and vitamins

Reactions
  Pyridoxal => Pyridoxal phosphate. ATP + Pyridoxal <=> ADP + Pyridoxal phosphate (R00174, EC 2.7.1.35). Catalysed by pyridoxine kinase: pdxK (SPy_1209), thiD (SPy_1900).
  Pyridoxine => Pyridoxine phosphate. ATP + Pyridoxine <=> ADP + Pyridoxine phosphate (R01909, EC 2.7.1.35). Catalysed by pyridoxine kinase: pdxK, thiD.
  Pyridoxamine => Pyridoxamine phosphate. ATP + Pyridoxamine <=> ADP + Pyridoxamine phosphate (R02493, EC 2.7.1.35). Catalysed by pyridoxine kinase: pdxK, thiD.

Compounds on the reference map, across all species
Pyridoxal phosphate; L-Glutamine; D-Ribose 5-phosphate; D-Glyceraldehyde 3-phosphate; Succinate semialdehyde; Pyridoxal; Glycolaldehyde; D-Erythrose 4-phosphate; Pyridoxine; Pyridoxamine; Pyridoxine phosphate; Pyridoxamine phosphate; 4-Pyridoxate; 4-Pyridoxolactone; 2-(Acetamidomethylene)succinate; 3-Hydroxy-2-methylpyridine-5-carboxylate; 4-Phospho-D-erythronate; 2-(Hydroxymethyl)-4-oxobutanoate; 3-Hydroxy-2-methylpyridine-4,5-dicarboxylate; 2-(Hydroxymethyl)-3-(acetamidomethylene)succinate; 3-Hydroxy-4-hydroxymethyl-2-methylpyridine-5-carboxylate; 2-Methyl-3-hydroxy-5-formylpyridine-4-carboxylate; Isopyridoxal; 5-Pyridoxolactone; 2-Oxo-3-hydroxy-4-phosphobutanoate; O-Phospho-4-hydroxy-L-threonine; 4-Hydroxy-L-threonine; 2-Amino-3-oxo-4-phosphonooxybutyrate; 3-Amino-2-oxopropyl phosphate

Related pathways
  Glycolysis / Gluconeogenesis; Pentose phosphate pathway; Glyoxylate and dicarboxylate metabolism; Butanoate metabolism; Thiamine metabolism
